Gut microbiome atlas model msp_0686: Citrate cycle (TCA cycle)
Organism: [Ruminococcus] sp. CAG:382 (metagenomic species pangenome msp_0686)
11 reactions.
The model file names no subsystems; reactions are grouped by the subsystem or pathway that their identifiers have in BiGG, VMH, KEGG or MetaCyc, so a group may be only a fragment of its pathway.

1. Oxalosuccinate:NADP+ oxidoreductase (decarboxylating), EC 1.1.1.42
   H+ + Oxalosuccinate => CO2 + 2-Oxoglutarate  (cytosol)

2. 2-oxoglutarate:ferredoxin oxidoreductase (decarboxylating), EC 1.2.7.3
   CoA + 2-Oxoglutarate + 2 Oxidizedferredoxin => CO2 + 2 H+ + Succinyl-CoA + 2 Reducedferredoxin  (cytosol)

3. (S)-malate:NAD+ oxidoreductase, EC 1.1.1.37
   NAD + L-Malate <=> NADH + Oxaloacetate + H+  (cytosol)

4. Pyruvate:carbon-dioxide ligase (ADP-forming), EC 6.4.1.1
   ATP + Pyruvate + H2CO3 <=> ADP + Phosphate + Oxaloacetate + H+  (cytosol)

5. Citrate oxaloacetate-lyase ((pro-3S)-CH2COO- -> acetyl-CoA), EC 2.3.3.1, 2.3.3.3, 4.1.3.7
   H2O + Acetyl-CoA + Oxaloacetate => CoA + H+ + Citrate  (cytosol)

6. citrate hydro-lyase, EC 4.2.1.3, 4.2.1.4
   Citrate <=> H2O + cis-Aconitate  (cytosol)

7. isocitrate hydro-lyase, EC 4.2.1.3
   Isocitrate <=> H2O + cis-Aconitate  (cytosol)

8. (S)-Malate hydro-lyase, EC 4.2.1.2
   L-Malate <=> H2O + Fumarate  (cytosol)

9. Succinate:ubiquinone oxidoreductase, EC 1.3.5.1
   Succinate + Q <=> Fumarate + QH2  (cytosol)

10. Isocitrate:NADP+ oxidoreductase (decarboxylating), EC 1.1.1.42
   NADPH + H+ + Oxalosuccinate => NADP + Isocitrate  (cytosol)

11. Isocitrate:NAD+ oxidoreductase (decarboxylating), EC 1.1.1.41, 1.1.1.286
   NAD + Isocitrate => NADH + CO2 + 2-Oxoglutarate  (cytosol)